One subsystem of SRR9220304.asm1 (Gibbons-Lab/2021_microbiome_course_data), a genome-scale metabolic model of an organism or community that the file does not name: 13 reactions and 14 genes.
The model file names no subsystems; reactions are grouped by the subsystem or pathway that their identifiers have in BiGG, VMH, KEGG or MetaCyc, so a group may be only a fragment of its pathway.

reaction | equation | compartment | EC | gene rule | PMID
3-sulfino-alanine transaminase (irreversible) | 3-Sulfino-L-alanine + 2-Oxoglutarate + H+ <=> 3-Sulfinopyruvate + L-Glutamate | cytosol | 2.6.1.1 | k141_32_47 | -
Alanyl aminopeptidase (cys-gly) | Cys Gly + H2O => L-Cysteine + Glycine | cytosol | 3.4.11.1, 3.4.11.2, 3.4.11.23, 3.4.13.-, 3.4.13.18 | k141_27_36 or k141_27_9 or k141_63_21 | -
Cysteine Desulfhydrase | L-Cysteine + H2O => Hydrogen sulfide + Ammonium + Pyruvate | cytosol | 4.4.1.1, 4.4.1.28, 4.4.1.8 | k141_32_27 or k141_37_50 or k141_59_2 or k141_71_162 | -
Cysteine synthase | O-Acetyl-L-serine + Hydrogen sulfide => Acetate + L-Cysteine + H+ | cytosol | 2.5.1.47, 2.5.1.65 | k141_36_33 or k141_71_163 | -
Cysteine desulfurase | L-Cysteine <=> L-Alanine + Sulfur | cytosol | - | k141_27_9 | -
Cysteine transaminase | 2-Oxoglutarate + L-Cysteine => L-Glutamate + Mercaptopyruvate | cytosol | 2.6.1.1, 2.6.1.3 | k141_29_20 or k141_32_47 | -
Cysteine synthase | O-Acetyl-L-serine + Hydrogen sulfide => Acetate + L-Cysteine + H+ | cytosol | 2.5.1.47, 2.5.1.65 | k141_71_163 | -
ASPA2 | 3-Sulfino-L-alanine + 2-Oxoglutarate + H+ => 3-Sulfinopyruvate + L-Glutamate | cytosol | - | k141_32_47 | -
Phosphoadenylyl-sulfate reductase (thioredoxin) | 3'-Phosphoadenylyl sulfate + Reduced thioredoxin => 2 H+ + Adenosine 3',5'-bisphosphate + Sulfite + Oxidized thioredoxin | cytosol | 1.8.4.8 | k141_63_58 | -
Serine O-acetyltransferase | Acetyl-CoA + L-Serine <=> O-Acetyl-L-serine + Coenzyme A | cytosol | 2.3.1.30 | k141_30_32 or k141_46_193 | -
Cysteine synthase  Thiosulfate | O-Acetyl-L-serine + Reduced thioredoxin + Thiosulfate => Acetate + L-Cysteine + H+ + Sulfite + Oxidized thioredoxin | cytosol | 2.5.1.47, 2.5.1.49, 4.2.99.8 | k141_36_33 or k141_71_163 | -
O-acetyl-L-serine sulfhydrylase | O-Acetyl-L-serine + Thiosulfate => Acetate + S-Sulfo-L-cysteine | cytosol | 2.5.1.47 | k141_37_50 or k141_71_163 | -
S-sulfo-L-cysteine sulfite lyase | 2 Reduced glutathione + S-Sulfo-L-cysteine => L-Cysteine + Oxidized glutathione + H+ + Sulfite | cytosol | - | - | -

Genes: k141_32_47, k141_36_33, k141_71_163, k141_27_36, k141_27_9, k141_63_21, k141_32_27, k141_37_50, k141_59_2, k141_71_162, k141_29_20, k141_63_58, k141_30_32, k141_46_193

Subsystem: Cysteine Metabolism